One subsystem of S58_minglc_871_04-11-2021 (andreas-wagner-uzh/community-assembly-2022), a genome-scale metabolic model of an organism or community that the file does not name: 6 reactions.
The model file names no subsystems; reactions are grouped by the subsystem or pathway that their identifiers have in BiGG, VMH, KEGG or MetaCyc, so a group may be only a fragment of its pathway.

reaction | equation | compartment | EC | gene rule | PMID
ITP:D-Tagatose 6-phosphate 1-phosphotransferase | ITP + tag6p-D <=> IDP + D-Tagatose 1,6-biphosphate | cytosol | - | - | -
CTP:D-Tagatose 6-phosphate 1-phosphotransferase | CTP + tag6p-D <=> cdp + D-Tagatose 1,6-biphosphate | cytosol | - | - | -
alpha-D-Glucoside glucohydrolase | H2O + sucr => D-Glucose + fru | cytosol | - | - | -
D-Galactose:NAD+ 1-oxidoreductase | NADH + H+ + gal <=> NAD + galt | cytosol | - | - | -
D-Galactose:NAD+ 1-oxidoreductase | NAD + gal => NADH + H+ + D-Galactono-1,4-lactone | cytosol | - | - | -
D-Galactono-1,4-lactone hydroxyacylhydrolase | H2O + D-Galactono-1,4-lactone <=> galctn-D | cytosol | - | - | -

Subsystem: Galactose metabolism